Transport, extracellular in Staphylococcus epidermidis BCM HMP0060 (part 1 of 2)
Subsystem of AGORA2 Staphylococcus epidermidis BCM HMP0060, a genome-scale metabolic model of Staphylococcus epidermidis BCM HMP0060, version 2.01. It holds 172 reactions and 134 genes.

1. 2-Oxobutanoate transport via proton symport, reversible (2OBUTt2r)
   2-Oxobutanoate [extracellular space] + H+ [extracellular space] <=> 2-Oxobutanoate [cytosol] + H+ [cytosol]

2. Acetaldehyde Reversible Transport (ACALDt)
   Acetaldehyde [extracellular space] <=> Acetaldehyde [cytosol]

3. N-Acetyl-D-glucosamine transport via PEP:Pyr PTS (ACGApts), EC 2.7.1.69
   N-acetyl-D-glucosamine [extracellular space] + Phosphoenolpyruvate [cytosol] => N-acetyl-D-glucosamine 6-phosphate(2-) [cytosol] + Pyruvate [cytosol]
   Genes: HMPREF0789_RS05065 and HMPREF0789_RS02255 and unknown gene and HMPREF0789_RS02255

4. R acetoin diffusion (ACTNdiff)
   (R)-Acetoin [extracellular space] <=> (R)-Acetoin [cytosol]

5. acetate transporter (ACtr)
   Acetate [extracellular space] <=> Acetate [cytosol]

6. Adenosine Transport Cnt3 (ADNCNT3tc)
   Adenosine [extracellular space] + H+ [extracellular space] <=> Adenosine [cytosol] + H+ [cytosol]
   Genes: HMPREF0789_RS07845

7. Adenosylcobalamin transport via ABC system (ADOCBLabc)
   Adenosylcobalamin [extracellular space] + ATP [cytosol] + H2O [cytosol] => Adenosylcobalamin [cytosol] + ADP [cytosol] + H+ [cytosol] + phosphate [cytosol]
   Genes: 525374.3.768_55.peg

8. 2-oxoglutarate reversible transport via symport (AKGt2r)
   2-Oxoglutarate [extracellular space] + H+ [extracellular space] <=> 2-Oxoglutarate [cytosol] + H+ [cytosol]
   Genes: HMPREF0789_RS10305

9. L-alanyl-L-aspartate transport via ABC system (ALAASPabc)
   L-alanyl-L-aspartate [extracellular space] + ATP [cytosol] + H2O [cytosol] => ADP [cytosol] + L-alanyl-L-aspartate [cytosol] + H+ [cytosol] + phosphate [cytosol]
   Genes: HMPREF0789_RS05905 or HMPREF0789_RS05915 or HMPREF0789_RS05910 or HMPREF0789_RS10520

10. L-alanyl-L-glutamine transport via ABC system (ALAGLNabc)
   L-alanyl-L-glutamine [extracellular space] + ATP [cytosol] + H2O [cytosol] => ADP [cytosol] + L-alanyl-L-glutamine [cytosol] + H+ [cytosol] + phosphate [cytosol]
   Genes: HMPREF0789_RS05905 or HMPREF0789_RS05915 or HMPREF0789_RS05910 or HMPREF0789_RS10520

11. L-alanyl-L-glutamate transport via ABC system (ALAGLUabc)
   L-alanyl-L-glutamate [extracellular space] + ATP [cytosol] + H2O [cytosol] => ADP [cytosol] + L-alanyl-L-glutamate [cytosol] + H+ [cytosol] + phosphate [cytosol]
   Genes: HMPREF0789_RS05905 or HMPREF0789_RS05915 or HMPREF0789_RS05910 or HMPREF0789_RS10520

12. L-alanylglycine transport via ABC system (ALAGLYabc)
   L-alanylglycine [extracellular space] + ATP [cytosol] + H2O [cytosol] => ADP [cytosol] + L-alanylglycine [cytosol] + H+ [cytosol] + phosphate [cytosol]
   Genes: HMPREF0789_RS05905 or HMPREF0789_RS05915 or HMPREF0789_RS05910 or HMPREF0789_RS10520

13. L-alanyl-L-histidine transport via ABC system (ALAHISabc)
   L-alanyl-L-histidine [extracellular space] + ATP [cytosol] + H2O [cytosol] => ADP [cytosol] + L-alanyl-L-histidine [cytosol] + H+ [cytosol] + phosphate [cytosol]
   Genes: HMPREF0789_RS05905 or HMPREF0789_RS05915 or HMPREF0789_RS05910 or HMPREF0789_RS10520

14. L-alanyl-L-leucine transport via ABC system (ALALEUabc)
   L-alanyl-L-leucine [extracellular space] + ATP [cytosol] + H2O [cytosol] => ADP [cytosol] + L-alanyl-L-leucine [cytosol] + H+ [cytosol] + phosphate [cytosol]
   Genes: HMPREF0789_RS05905 or HMPREF0789_RS05915 or HMPREF0789_RS05910 or HMPREF0789_RS10520

15. Transport of Alanine via Pat4 (ALAPAT4te)
   L-alanine [extracellular space] <=> L-alanine [cytosol]
   Genes: 525374.3.378.peg or 525374.3.549.peg or 525374.3.1711.peg

16. L-alanyl-L-threonine transport via ABC system (ALATHRabc)
   L-alanyl-L-threonine [extracellular space] + ATP [cytosol] + H2O [cytosol] => ADP [cytosol] + L-alanyl-L-threonine [cytosol] + H+ [cytosol] + phosphate [cytosol]
   Genes: HMPREF0789_RS05905 or HMPREF0789_RS05915 or HMPREF0789_RS05910 or HMPREF0789_RS10520

17. L-alanine transport in via proton symport (ALAt2)
   L-alanine [extracellular space] + H+ [extracellular space] => L-alanine [cytosol] + H+ [cytosol]
   Genes: HMPREF0789_RS03835

18. arbutin transport via PEP:Pyr PTS (ARBTpts)
   Arbutin [extracellular space] + Phosphoenolpyruvate [cytosol] => Arbutin 6-phosphate [cytosol] + Pyruvate [cytosol]
   Genes: unknown genes and HMPREF0789_RS05065 and unknown gene

19. arsenobetaine transport in via ABC system (ARSENBabc)
   Arsenobetaine [extracellular space] + ATP [cytosol] + H2O [cytosol] => ADP [cytosol] + Arsenobetaine [cytosol] + H+ [cytosol] + phosphate [cytosol]
   Genes: unknown gene and HMPREF0789_RS06855 and unknown gene

20. arsenobetaine transport in via proton symport (ARSENBt2)
   Arsenobetaine [extracellular space] + H+ [extracellular space] <=> Arsenobetaine [cytosol] + H+ [cytosol]
   Genes: HMPREF0789_RS03870 or HMPREF0789_RS10275

21. arsenite transport via diffusion (ASO3t)
   arsenite [extracellular space] <=> arsenite [cytosol]
   Genes: arsB or (HMPREF0789_RS07605 or HMPREF0789_RS07610 or HMPREF0789_RS10775)

22. Arsenate transport via permease (ASO4t)
   arsenate [extracellular space] <=> arsenate [cytosol]
   Genes: arsB or (HMPREF0789_RS07605 or HMPREF0789_RS07610 or HMPREF0789_RS10775)

23. L-aspartate reversible transport via proton symport (ASPt2r)
   L-aspartate [extracellular space] + H+ [extracellular space] <=> L-aspartate [cytosol] + H+ [cytosol]
   Genes: HMPREF0789_RS08835

24. Benzamide transport via proton symport (BZAMt2r)
   Benzamide [extracellular space] + H+ [extracellular space] <=> Benzamide [cytosol] + H+ [cytosol]

25. beta-glucuronidase reaction product export Benzoate (BZte)
   benzoate [cytosol] => benzoate [extracellular space]

26. Calcium transport via proton antiport, irreversible (CAt4i)
   calcium(2+) [extracellular space] + H+ [cytosol] => calcium(2+) [cytosol] + H+ [extracellular space]

27. cadmium transport out via ABC system (CD2abc1), EC 3.6.3.3, 3.6.3.46
   ATP [cytosol] + Cadmium [cytosol] + H2O [cytosol] => ADP [cytosol] + Cadmium [extracellular space] + H+ [cytosol] + phosphate [cytosol]
   Genes: HMPREF0789_RS00130 or HMPREF0789_RS10820

28. cadmium transport out via antiport, reversible (CD2t6r)
   Cadmium [cytosol] + H+ [extracellular space] + potassium [extracellular space] <=> Cadmium [extracellular space] + H+ [cytosol] + potassium [cytosol]
   Genes: HMPREF0789_RS00115

29. potassium transport via uniport reversible (facilitated diffusion) (Kt1r)
   potassium [extracellular space] <=> potassium [cytosol]

30. potassium proton antiporter irreversible (Kt3)
   H+ [extracellular space] + potassium [cytosol] => H+ [cytosol] + potassium [extracellular space]
   Genes: HMPREF0789_RS05045

31. Zinc transport out via antiport (ZN2t4)
   H+ [extracellular space] + potassium [extracellular space] + Zinc [cytosol] <=> H+ [cytosol] + potassium [cytosol] + Zinc [extracellular space]
   Genes: HMPREF0789_RS00115

32. ammonium transport out via K+ antiport (NH4t4)
   potassium [cytosol] + Ammonium [extracellular space] => potassium [extracellular space] + Ammonium [cytosol]
   Genes: HMPREF0789_RS01575

33. zinc transport via ABC system (ZNabc), EC 3.6.3.5
   ATP [cytosol] + H2O [cytosol] + Zinc [extracellular space] => ADP [cytosol] + H+ [cytosol] + phosphate [cytosol] + Zinc [cytosol]
   Genes: HMPREF0789_RS02960 and HMPREF0789_RS10570 and HMPREF0789_RS02955

34. L-cysteinylglycine transport via ABC system (CGLYabc)
   ATP [cytosol] + L-cysteinylglycine [extracellular space] + H2O [cytosol] => ADP [cytosol] + L-cysteinylglycine [cytosol] + H+ [cytosol] + phosphate [cytosol]
   Genes: HMPREF0789_RS05905 or HMPREF0789_RS05915 or HMPREF0789_RS05910 or HMPREF0789_RS10520

35. choline transport via ABC system (CHLabc)
   ATP [cytosol] + Choline [extracellular space] + H2O [cytosol] => ADP [cytosol] + Choline [cytosol] + H+ [cytosol] + phosphate [cytosol]
   Genes: ((HMPREF0789_RS09055 or HMPREF0789_RS10435) and (HMPREF0789_RS09065 or HMPREF0789_RS10445) and (HMPREF0789_RS10450 or HMPREF0789_RS09070) and (HMPREF0789_RS10440 or HMPREF0789_RS09060)) or HMPREF0789_RS06850

36. choline transport via proton symport, reversible (CHLt2r)
   Choline [extracellular space] + H+ [extracellular space] <=> Choline [cytosol] + H+ [cytosol]
   Genes: HMPREF0789_RS09735

37. Choline ABC transport (CHOLabc)
   ATP [cytosol] + Choline sulfate [extracellular space] + H2O [cytosol] => ADP [cytosol] + Choline sulfate [cytosol] + H+ [cytosol] + phosphate [cytosol]
   Genes: (HMPREF0789_RS09070 or HMPREF0789_RS10450) and (HMPREF0789_RS09060 or HMPREF0789_RS10440) and (HMPREF0789_RS10445 or HMPREF0789_RS09065) and (HMPREF0789_RS09055 or HMPREF0789_RS10435)

38. CO2 Transporter via Diffusion (CO2t)
   CO2 [extracellular space] <=> CO2 [cytosol]

39. cobalt transport in/out via permease (no H+) (COBALTt5)
   Co2+ [cytosol] <=> Co2+ [extracellular space]
   Genes: HMPREF0789_RS08805 or HMPREF0789_RS08655

40. L-carnitine transport via ABC system (CRNabc)
   ATP [cytosol] + L-Carnitine [extracellular space] + H2O [cytosol] => ADP [cytosol] + L-Carnitine [cytosol] + H+ [cytosol] + phosphate [cytosol]
   Genes: (HMPREF0789_RS09070 or HMPREF0789_RS10450) and (HMPREF0789_RS09060 or HMPREF0789_RS10440) and (HMPREF0789_RS09065 or HMPREF0789_RS10445) and (HMPREF0789_RS09055 or HMPREF0789_RS10435)

41. Crotono-betaine ABC transport (CTBTabc)
   ATP [cytosol] + crotonobetaine [extracellular space] + H2O [cytosol] => ADP [cytosol] + crotonobetaine [cytosol] + H+ [cytosol] + phosphate [cytosol]
   Genes: unknown gene and HMPREF0789_RS06855 and unknown gene

42. L-cysteine reversible transport via proton symport (CYSt2r)
   L-cysteine [extracellular space] + H+ [extracellular space] <=> L-cysteine [cytosol] + H+ [cytosol]

43. Cytidine Transport in via Proton Symport, Reversible (CYTDt2r)
   Cytidine [extracellular space] + H+ [extracellular space] <=> Cytidine [cytosol] + H+ [cytosol]
   Genes: HMPREF0789_RS07845

44. diacetyl transport out via proton antiport (DACTt3)
   Diacetyl [cytosol] + H+ [extracellular space] => Diacetyl [extracellular space] + H+ [cytosol]

45. deoxyadenosine transport in via proton symport reversible (DADNt2r)
   2-deoxyadenosine [extracellular space] + H+ [extracellular space] <=> 2-deoxyadenosine [cytosol] + H+ [cytosol]
   Genes: HMPREF0789_RS07845 and unknown gene

46. D-Alanine Transport via Proton Symport (DALAt2r)
   D-alanine [extracellular space] + H+ [extracellular space] <=> D-alanine [cytosol] + H+ [cytosol]
   Genes: (HMPREF0789_RS09565 or HMPREF0789_RS09005 or WP_001830761.1 or HMPREF0789_RS02380) or HMPREF0789_RS03835 or (unknown gene and (HMPREF0789_RS02380 or HMPREF0789_RS09005 or HMPREF0789_RS09565 or WP_001830761.1))

47. deoxycytidine transport in via proton symport reversible (DCYTt2r)
   Deoxycytidine [extracellular space] + H+ [extracellular space] <=> Deoxycytidine [cytosol] + H+ [cytosol]
   Genes: HMPREF0789_RS07845

48. Dextrin uptake via ABC transporter (DEXTRINabc)
   ATP [cytosol] + Dextrin [extracellular space] + H2O [cytosol] => ADP [cytosol] + Dextrin [cytosol] + H+ [cytosol] + phosphate [cytosol]

49. Gemcitabine (2,2-difluorodeoxycytidine) Purine nucleoside ABC transporter (DFDCYTDabc)
   ATP [cytosol] + Gemcitabine [extracellular space] + H2O [cytosol] => ADP [cytosol] + Gemcitabine [cytosol] + H+ [cytosol] + phosphate [cytosol]

50. 2,2-Difluorodeoxyuridine export (DFDURIte)
   2,2-Difluorodeoxyuridine [cytosol] => 2,2-Difluorodeoxyuridine [extracellular space]

51. deoxyguanosine transport in via proton symport (DGSNt2)
   Deoxyguanosine [extracellular space] + H+ [extracellular space] => Deoxyguanosine [cytosol] + H+ [cytosol]
   Genes: HMPREF0789_RS07845

52. deoxyinosine transport in via proton symport (DINSt2)
   Deoxyinosine [extracellular space] + H+ [extracellular space] => Deoxyinosine [cytosol] + H+ [cytosol]
   Genes: HMPREF0789_RS07845

53. Deoxyribose transport via ABC system (DRIBabc)
   ATP [cytosol] + 2-deoxy-D-ribose [extracellular space] + H2O [cytosol] => ADP [cytosol] + 2-deoxy-D-ribose [cytosol] + H+ [cytosol] + phosphate [cytosol]
   Genes: unknown gene and HMPREF0789_RS09380 and unknown genes

54. d_Serine transport via proton symport (DSERt2r)
   H+ [extracellular space] + D-serine [extracellular space] <=> H+ [cytosol] + D-serine [cytosol]
   Genes: HMPREF0789_RS09005 or HMPREF0789_RS09565 or WP_001830761.1 or HMPREF0789_RS02380

55. deoxyuridine transport in via proton symport (DURIt2)
   Deoxyuridine [extracellular space] + H+ [extracellular space] => Deoxyuridine [cytosol] + H+ [cytosol]
   Genes: HMPREF0789_RS07845

56. D-Lactate Transport via Proton Symport (D_LACt2)
   H+ [extracellular space] + D-lactate [extracellular space] <=> H+ [cytosol] + D-lactate [cytosol]

57. ethanol reversible transport via proton symport (ETOHt2r)
   Ethanol [extracellular space] + H+ [extracellular space] <=> Ethanol [cytosol] + H+ [cytosol]

58. Fucose 1-phosphate transport via phosphate antiport (F1PPt)
   L-Fucose 1-phosphate [extracellular space] + 2 phosphate [cytosol] <=> L-Fucose 1-phosphate [cytosol] + 2 phosphate [extracellular space]
   Genes: HMPREF0789_RS10670

59. iron (II) transport via ABC system (FE2abc)
   ATP [cytosol] + Fe2+ [extracellular space] + H2O [cytosol] => ADP [cytosol] + Fe2+ [cytosol] + H+ [cytosol] + phosphate [cytosol]
   Genes: HMPREF0789_RS10580 or (WP_002438091.1 or HMPREF0789_RS09510)

60. iron (III) transport via ABC system (FE3abc), EC 3.6.3.30
   ATP [cytosol] + Fe3+ [extracellular space] + H2O [cytosol] => ADP [cytosol] + Fe3+ [cytosol] + H+ [cytosol] + phosphate [cytosol]

61. Ferrichrome transport via ABC module (FECRMabc)
   ATP [cytosol] + Ferrichrome [extracellular space] + H2O [cytosol] => ADP [cytosol] + Ferrichrome [cytosol] + H+ [cytosol] + phosphate [cytosol]
   Genes: (HMPREF0789_RS06770 and (HMPREF0789_RS06780 or HMPREF0789_RS06785) and HMPREF0789_RS06775) or (HMPREF0789_RS07920 and HMPREF0789_RS07915) or HMPREF0789_RS07925

62. iron (III) dicitrate transport via ABC system (FEDCabc)
   ATP [cytosol] + 2 Citrate [extracellular space] + Fe3+ [extracellular space] + H2O [cytosol] => ADP [cytosol] + 2 Citrate [cytosol] + Fe3+ [cytosol] + H+ [cytosol] + phosphate [cytosol]
   Genes: HMPREF0789_RS07370

63. formate transport in via proton symport (FORt2r)
   Formate [extracellular space] + H+ [extracellular space] <=> Formate [cytosol] + H+ [cytosol]
   Genes: HMPREF0789_RS08925

64. D-fructose transport via PEP:Pyr PTS (FRUpts)
   D-Fructose [extracellular space] + Phosphoenolpyruvate [cytosol] => D-Fructose 1-phosphate [cytosol] + Pyruvate [cytosol]
   Genes: unknown gene and HMPREF0789_RS06965 and HMPREF0789_RS06965 and HMPREF0789_RS06965 and HMPREF0789_RS05065

65. Glucose-6-phosphate transport via phosphate antiport (G6Pt6_2)
   D-Glucose 6-phosphate [extracellular space] + 2 phosphate [cytosol] => D-Glucose 6-phosphate [cytosol] + 2 phosphate [extracellular space]
   Genes: HMPREF0789_RS10670

66. Galactitol transport via PEP:Pyr PTS (GALTpts)
   galactitol [extracellular space] + Phosphoenolpyruvate [cytosol] => Galactitol 1-phosphate [cytosol] + Pyruvate [cytosol]
   Genes: HMPREF0789_RS05065 and unknown genes

67. D-glucosamine transport via PEP:Pyr PTS (GAMpts)
   D-Glucosamine [extracellular space] + Phosphoenolpyruvate [cytosol] => D-Glucosamine 6-phosphate [cytosol] + Pyruvate [cytosol]
   Genes: unknown gene and HMPREF0789_RS05065

68. gbbtn[c] ABC transport (GBBTNabc)
   ATP [cytosol] + gamma-butyrobetaine [extracellular space] + H2O [cytosol] => ADP [cytosol] + gamma-butyrobetaine [cytosol] + H+ [cytosol] + phosphate [cytosol]
   Genes: HMPREF0789_RS06855 and unknown genes

69. Glycoaldehydye reversible transport (GCALDt)
   glycolaldehyde [extracellular space] <=> glycolaldehyde [cytosol]

70. D-gluconate transport via proton symport, reversible (GLCNt2r)
   D-gluconate [extracellular space] + H+ [extracellular space] <=> D-gluconate [cytosol] + H+ [cytosol]
   Genes: HMPREF0789_RS09200

71. D-glucose transport via ABC system (GLCabc), EC 3.6.3.17
   ATP [cytosol] + D-glucose [extracellular space] + H2O [cytosol] => ADP [cytosol] + D-glucose [cytosol] + H+ [cytosol] + phosphate [cytosol]

72. D-glucose transport via PEP:Pyr PTS (GLCpts)
   D-glucose [extracellular space] + Phosphoenolpyruvate [cytosol] => D-Glucose 6-phosphate [cytosol] + Pyruvate [cytosol]
   Genes: (HMPREF0789_RS09450 and HMPREF0789_RS09450 and (HMPREF0789_RS09450 or HMPREF0789_RS03520)) or ((HMPREF0789_RS09450 or HMPREF0789_RS03520) and HMPREF0789_RS05065 and HMPREF0789_RS09450 and unknown gene and HMPREF0789_RS09450)

73. L-glutamine transport via ABC system (GLNabc), EC 3.6.3.21
   ATP [cytosol] + L-glutamine [extracellular space] + H2O [cytosol] => ADP [cytosol] + L-glutamine [cytosol] + H+ [cytosol] + phosphate [cytosol]
   Genes: 525374.3.1834_24.peg

74. L-glutamate transport via ABC system (GLUabc), EC 3.6.3.21
   ATP [cytosol] + L-glutamate [extracellular space] + H2O [cytosol] => ADP [cytosol] + L-glutamate [cytosol] + H+ [cytosol] + phosphate [cytosol]
   Genes: HMPREF0789_RS01805

75. L-glutamate transport via proton symport, reversible (GLUt2r)
   L-glutamate [extracellular space] + H+ [extracellular space] <=> L-glutamate [cytosol] + H+ [cytosol]
   Genes: HMPREF0789_RS08835

76. Glycyl-L-asparagine transport via ABC system (GLYASNabc)
   ATP [cytosol] + Glycyl-L-asparagine [extracellular space] + H2O [cytosol] => ADP [cytosol] + Glycyl-L-asparagine [cytosol] + H+ [cytosol] + phosphate [cytosol]
   Genes: HMPREF0789_RS05905 or HMPREF0789_RS05915 or HMPREF0789_RS05910 or HMPREF0789_RS10520

77. Glycyl-L-aspartate transport via ABC system (GLYASPabc)
   ATP [cytosol] + Glycyl-L-aspartate [extracellular space] + H2O [cytosol] => ADP [cytosol] + Glycyl-L-aspartate [cytosol] + H+ [cytosol] + phosphate [cytosol]
   Genes: HMPREF0789_RS05905 or HMPREF0789_RS05915 or HMPREF0789_RS05910 or HMPREF0789_RS10520

78. Glycine betaine transport via ABC system (GLYBabc)
   ATP [cytosol] + glycine betaine [extracellular space] + H2O [cytosol] => ADP [cytosol] + glycine betaine [cytosol] + H+ [cytosol] + phosphate [cytosol]
   Genes: (HMPREF0789_RS06855 and unknown genes or HMPREF0789_RS06855

79. Glycine betaine transport via proton symport, reversible (GLYBt2r)
   glycine betaine [extracellular space] + H+ [extracellular space] <=> glycine betaine [cytosol] + H+ [cytosol]
   Genes: HMPREF0789_RS03870 or HMPREF0789_RS10275

80. glycerol-3-phosphate transport in via proton symport irreversible (GLYC3Pti)
   Glycerol 3-phosphate [extracellular space] + H+ [extracellular space] => Glycerol 3-phosphate [cytosol] + H+ [cytosol]
   Genes: glpT or HMPREF0789_RS09215

81. Gly-Cys ABC transporter (GLYCYSabc)
   ATP [cytosol] + Gly-Cys [extracellular space] + H2O [cytosol] => ADP [cytosol] + Gly-Cys [cytosol] + H+ [cytosol] + phosphate [cytosol]
   Genes: HMPREF0789_RS05905 or HMPREF0789_RS05915 or HMPREF0789_RS05910 or HMPREF0789_RS10520

82. Glycerol Transport via Channel (GLYCt)
   Glycerol [cytosol] <=> Glycerol [extracellular space]
   Genes: HMPREF0789_RS04120

83. Glycyl-L-glutamine transport via ABC system (GLYGLNabc)
   ATP [cytosol] + Glycyl-L-glutamine [extracellular space] + H2O [cytosol] => ADP [cytosol] + Glycyl-L-glutamine [cytosol] + H+ [cytosol] + phosphate [cytosol]
   Genes: HMPREF0789_RS05905 or HMPREF0789_RS05915 or HMPREF0789_RS05910 or HMPREF0789_RS10520

84. Glycyl-L-glutamate transport via ABC system (GLYGLUabc)
   ATP [cytosol] + Glycyl-L-glutamate [extracellular space] + H2O [cytosol] => ADP [cytosol] + Glycyl-L-glutamate [cytosol] + H+ [cytosol] + phosphate [cytosol]
   Genes: HMPREF0789_RS05905 or HMPREF0789_RS05915 or HMPREF0789_RS05910 or HMPREF0789_RS10520